Cholesterol metabolism in Homo sapiens
Subsystem of blankName (saracardoso/Metabolic_Models), a genome-scale metabolic model of Homo sapiens. It holds 57 reactions and 31 genes.

reaction | equation | compartment | EC | gene rule | PMID
MAR01437 | acetoacetyl-CoA + acetyl-CoA + H2O -> CoA + H+ + HMG-CoA | cytosol | 2.3.3.10 | HMGCS1 | 7913309, 11087424, 11108725, 1358203, 7893153
MAR01451 | (R)-5-diphosphomevalonate + ATP -> ADP + CO2 + isopentenyl-pPP + Pi | cytosol | 4.1.1.33 | MVD | 8626466, 11108725, 12121718, 12520181, 12736493, 12913254, 14972328, 15467276, 17180682, 8626466, 9375384
MAR01457 | dimethylallyl-PP + isopentenyl-pPP -> geranyl-PP + PPi | cytosol | 2.5.1.1, 2.5.1.10, 2.5.1.29 | GGPS1 or FDPS | 10026212, 9741684, 16684881, 11108725, 12121718, 17180682, 7295734, 8119922, 8188698
MAR01460 | geranyl-PP + isopentenyl-pPP -> farnesyl-PP + PPi | cytosol | 2.5.1.1, 2.5.1.10, 2.5.1.29 | GGPS1 or FDPS | 10026212, 9741684, 16684881, 11108725, 12121718, 17180682, 7295734, 8119922, 8188698
MAR01531 | H+ + NADH + O2 + provitamin D3 -> 27alpha-hydroxy-7-dehydrocholesterol + H2O + NAD+ | cytosol | 1.14.13.15 | CYP27A1 | 11254748, 12581873
MAR01570 | H+ + NADPH + zymosterol -> cholestenol + NADP+ | cytosol | 1.3.1.72 | DHCR24 | 12162789, 9291139, 9638657 Closed in the default model.
MAR01577 | HMG-CoA -> acetoacetate + acetyl-CoA | mitochondria | 4.1.3.4 | HMGCL or HMGCLL1 | 8440722, 164460, 8440722
MAR01576 | acetoacetate + ATP + CoA -> acetoacetyl-CoA + AMP + PPi | mitochondria | 6.2.1.16 | AACS | 4073493
MAR03105 | acetoacetyl-CoA + CoA <-> 2 acetyl-CoA | peroxisome | 2.3.1.9 | ACAT2 | 10064897, 10806397, 1121274, 11330060, 15733928, 1679347, 16927236, 17236799, 1735445, 1979337, 3194209, 6131897, 6378901, 7911016, 8241273
MAR04630 | 2 H+ + HMG-CoA + 2 NADPH -> (R)-mevalonate + CoA + 2 NADP+ | peroxisome | 1.1.1.34 | HMGCR | 10698924, 11108725, 12454262, 3745272, 3883347
Mevalonate Kinase (ATP) | (R)-mevalonate + ATP -> ADP + H+ + (R)-5-phosphomevalonate | peroxisome | 2.7.1.36 | MVK | 11111079
Phosphomevalonate Kinase | ATP + (R)-5-phosphomevalonate -> ADP + (R)-5-diphosphomevalonate | peroxisome | 2.7.4.2 | PMVK | 11111079
Diphosphomevalonate Decarboxylase | ATP + (R)-5-diphosphomevalonate -> ADP + CO2 + isopentenyl-pPP + Pi | peroxisome | 4.1.1.33 | MVD | 8188698
Dimethylallyltranstransferase | isopentenyl-pPP + dimethylallyl-PP -> PPi + geranyl-PP | peroxisome | 2.5.1.1 | FDPS | 8188698
Geranyltranstransferase | isopentenyl-pPP + geranyl-PP -> PPi + farnesyl-PP | peroxisome | 2.5.1.10 | FDPS | 8188698
Isopentenyl-Diphosphate D-Isomerase | isopentenyl-pPP <-> dimethylallyl-PP | peroxisome | 5.3.3.2 | IDI1 or IDI2 | 11111079
Hydroxymethylglutaryl Coenzyme A Lyase | HMG-CoA -> acetyl-CoA + acetoacetate | peroxisome | 4.1.3.4 | HMGCL | 11111079
Cytochrome P450 Lanosterol 14-Alpha-Demethylase (NADP) | 2 H+ + lanosterol + 3 NADPH + 3 O2 -> 4,4-dimethyl-5alpha-cholesta-8,14,24-trien-3beta-ol + formate + 4 H2O + 3 NADP+ | cytosol | 1.14.14.1 | CYP4F8 | 10405341
Cholesterol Monooxygenase | cholesterol + H+ + NADPH + O2 -> H2O + NADP+ + 20-hydroxycholesterol | mitochondria | - | - | 1525048 Closed in the default model.
Squalene Synthase | H+ + NADPH + 2 farnesyl-PP -> NADP+ + 2 PPi + squalene | endoplasmic reticulum | 2.5.1.21 | FDFT1 | 1318747
Squalene Epoxidase, Endoplasmic Reticular (NADP) | H+ + NADPH + O2 + squalene -> H2O + NADP+ + squalene 2,3-oxide | endoplasmic reticulum | 1.14.99.7 | SQLE | 1964954
Lanosterol Synthase | squalene 2,3-oxide -> lanosterol | endoplasmic reticulum | 5.4.99.7 | LSS | 17925399, 17925400, 18830876, 18830877
Lanosterol, NADPH:Oxygen Oxidoreductase (14-Methyl Cleaving) | 2 H+ + 3 NADPH + 3 O2 + lanosterol -> formate + 4 H2O + 3 NADP+ + 4,4-dimethyl-5alpha-cholesta-8,14,24-trien-3beta-ol | endoplasmic reticulum | 1.14.13.70 | CYP51A1 | 11969204, 7946524
C-14 Sterol Reductase | H+ + NADPH + 4,4-dimethyl-5alpha-cholesta-8,14,24-trien-3beta-ol -> NADP+ + 14-demethyllanosterol | endoplasmic reticulum | 1.3.1.70 | TM7SF2 | 16784888 Closed in the default model.
C-4 Sterol Methyl Oxidase (4, 4-Dimethylzymosterol) | 3 H+ + 3 NADPH + 3 O2 + 14-demethyllanosterol -> 4 H2O + 3 NADP+ + 4alpha-carboxy-4beta-methyl-5alpha-cholesta-8,24-dien-3beta-ol | endoplasmic reticulum | 4.2.1.17 | MSMO1 | - Closed in the default model.
C-3 Sterol Dehydrogenase (4-Methylzymosterol) | NADP+ + 4alpha-carboxy-4beta-methyl-5alpha-cholesta-8,24-dien-3beta-ol -> CO2 + H+ + NADPH + 3-keto-4-methylzymosterol | endoplasmic reticulum | - | NSDHL | 10710235, 14506130
C-4 Methyl Sterol Oxidase | NADP+ + O2 + 3-keto-4-methylzymosterol -> CO2 + H+ + NADPH + Zymosterol Intermediate 2 | endoplasmic reticulum | - | NSDHL | -
C-3 Sterol Keto Reductase (Zymosterol) | H+ + NADPH + Zymosterol Intermediate 2 -> NADP+ + zymosterol | endoplasmic reticulum | 4.2.1.17 | HSD17B4 | 12829805
3-Beta-Hydroxysteroid-Delta (8), Delta (7)-Isomerase | zymosterol -> 5alpha-cholesta-7,24-dien-3beta-ol | endoplasmic reticulum | 5.3.3.5 | EBP | 10391219
Lathosterol Oxidase | H+ + NADPH + O2 + 5alpha-cholesta-7,24-dien-3beta-ol -> 2 H2O + NADP+ + 7-dehydrodesmosterol | endoplasmic reticulum | 1.3.3.2 | SC5D | 10344195
7-Dehydrocholesterol Reductase | H+ + NADPH + 7-dehydrodesmosterol -> NADP+ + desmosterol | endoplasmic reticulum | 1.3.1.21 | DHCR7 | 9465114
24-Dehydrocholesterol Reductase [Precursor] | FADH2 + desmosterol -> cholesterol + FAD | endoplasmic reticulum | 2.3.1.42 | DHCR24 | 17984220, 19520779, 19520780 Closed in the default model.
Desmosterol Reductase | H+ + NADPH + desmosterol -> cholesterol + NADP+ | endoplasmic reticulum | - | DHCR24 | 17015489, 18216769, 6833883, 11229876 Closed in the default model.
Delta24-Sterol Reductase | H+ + NADPH + zymosterol -> NADP+ + cholestenol | endoplasmic reticulum | 1.3.1.72 | DHCR24 | 12162789, 9291139, 9638657 Closed in the default model.
3-Beta-Hydroxysteroid-Delta (8), Delta (7)-Isomerase | cholestenol -> lathosterol | endoplasmic reticulum | 5.3.3.5 | EBP | 10391219
Lathosterol Oxidase | H+ + NADPH + O2 + lathosterol -> 2 H2O + NADP+ + provitamin D3 | endoplasmic reticulum | 1.3.3.2 | SC5D or CYP7A1 | 10344195
7-Dehydrocholesterol Reductase | H+ + NADPH + provitamin D3 -> cholesterol + NADP+ | endoplasmic reticulum | 1.3.1.21 | DHCR7 | 15670717
Lanosterol D24-Reductase | NADP+ + lathosterol -> H+ + NADPH + 5alpha-cholesta-7,24-dien-3beta-ol | endoplasmic reticulum | 1.3.1.72 | DHCR24 | 7946524 Closed in the default model.
5Alpha-Cholest-7-En-3Beta-Ol Delta7-Delta8-Isomerase | lathosterol <-> cholestenol | endoplasmic reticulum | 5.3.3.5 | EBP | 12133002, 4475632, 5810070
C-4 Methyl Sterol Oxidase | NAD+ + O2 + 3-keto-4-methylzymosterol -> CO2 + H+ + NADH + Zymosterol Intermediate 2 | endoplasmic reticulum | - | MSMO1 or NSDHL | - Closed in the default model.
Hydroxysteroid (17-Beta) Dehydrogenase 7 | 3 H+ + NADP+ + 3-keto-4-methylzymosterol <-> NADPH + 4alpha-methylzymosterol | endoplasmic reticulum | 1.1.1.270 | HSD17B7 | 10544267, 12732193, 12829805
Biosynthesis of Steroids Enzyme Catalyzed | 2 H2O + 4alpha-methylzymosterol -> CO2 + 6 H+ + zymosterol | endoplasmic reticulum | - | - | 11108725
C-3 Sterol Dehydrogenase (4-Methylzymosterol) | NAD+ + 4alpha-carboxy-4beta-methyl-5alpha-cholesta-8,24-dien-3beta-ol -> CO2 + H+ + NADH + 3-keto-4-methylzymosterol | endoplasmic reticulum | - | NSDHL | 12829805 Closed in the default model.
4, 4-Dimethyl-5A-Cholesta-8, 24-Dien-3B-Ol:NADP+ D14-Oxidoreductase | NADP+ + 14-demethyllanosterol <-> H+ + NADPH + 4,4-dimethyl-5alpha-cholesta-8,14,24-trien-3beta-ol | endoplasmic reticulum | 1.3.1.70 | TM7SF2 | 11969204, 7946524
Methylsterol Monooxygenase | H+ + NADPH + 2 O2 + 14-demethyllanosterol -> 2 H2O + NADP+ + 4alpha-carboxy-4beta-methyl-5alpha-cholesta-8,24-dien-3beta-ol | endoplasmic reticulum | 1.14.13.72 | - | 14653780, 6299366, 7430141
Presqualene Diphosphate:Farnesyl-Diphosphate Farnesyltransferase | H+ + NADPH + presqualene-PP <-> NADP+ + PPi + squalene | endoplasmic reticulum | 2.5.1.21 | FDFT1 | 10449533, 1527001, 7864626, 8509416
Farnesyl-Diphosphate:Farnesyl-Diphosphate Farnesyltransferase | 2 farnesyl-PP <-> PPi + presqualene-PP | endoplasmic reticulum | 2.5.1.21 | FDFT1 | 11108725, 1527001, 17180682, 7864626, 8509416
RE3180C | 3 24,25-dihydrolanosterol + CO2 -> 2 H2O + 3 4,4-Dimethylcholesta-8(9),14-Dien-3Beta-Ol + 4 One Carbon Unit | cytosol | - | - | 11111101 Closed in the default model.
Delta14-Sterol Reductase | H+ + NADPH + 4,4-Dimethylcholesta-8(9),14-Dien-3Beta-Ol -> 4,4-dimethyl-5alpha-cholesta-8-en-3-beta-ol + NADP+ | cytosol | 1.3.1.70 | TM7SF2 | 11111101 Closed in the default model.
RE3181C | CO2 + 3 lanosterol -> 3 4,4-dimethyl-5alpha-cholesta-8,14,24-trien-3beta-ol + 2 H2O + 4 One Carbon Unit | cytosol | - | - | 11111101 Closed in the default model.
Hydrolysis of 1-Gamma-Linolenoyl-Cholesterol, Cholesterol-Ester (18:3, Delta 6, 9, 12) | H2O + 1-Gamma-Linolenoyl-Cholesterol, Cholesterol-Ester (18:3, Delta 6, 9, 12) -> cholesterol + gamma-linolenate + H+ | lysosome | 3.1.1.13 | LIPA or CEL | 377822 Closed in the default model.
Hydrolysis of 1-Linoleoyl-Cholesterol, Cholesterol-Ester (18:2, Delta 9, 12) | H2O + 1-Linoleoyl-Cholesterol, Cholesterol-Ester (18:2, Delta 9, 12) -> cholesterol + H+ + linoleate | lysosome | 3.1.1.13 | LIPA or CEL | 377822 Closed in the default model.
Hydrolysis of 1-Vaccenoyl-Cholesterol, Cholesterol-Ester (18:1, Delta 11) | H2O + 1-Vaccenoyl-Cholesterol, Cholesterol-Ester (18:1, Delta 11) -> cholesterol + cis-vaccenic acid + H+ | lysosome | 3.1.1.13 | LIPA or CEL | 377822 Closed in the default model.
Hydrolysis of 1-Timnodnoyl-Cholesterol, Cholesterol-Ester (20:5, Delta 5, 8, 11, 14, 17) | H2O + 1-Timnodnoyl-Cholesterol, Cholesterol-Ester (20:5, Delta 5,8,11,14,17) -> cholesterol + EPA + H+ | lysosome | 3.1.1.13 | LIPA or CEL | 377822 Closed in the default model.
Hydrolysis of Cholesteryl Arachidonate, Cholesterol-Ester (20:4, Delta 5, 8, 11, 14) | H2O + Cholesteryl Arachidonate, Cholesterol-Ester (20:4, Delta 5,8,11,14) -> arachidonate + cholesterol + H+ | lysosome | 3.1.1.13 | LIPA or CEL | 377822 Closed in the default model.
Hydrolysis of Cholesteryl Docosahexanoate, Cholesterol-Ester (22:6, Delta 4, 7, 10, 13, 16, 19) | H2O + Cholesteryl Docosahexanoate, Cholesterol-Ester (22:6, Delta 4,7,10,13,16,19) -> cholesterol + DHA + H+ | lysosome | 3.1.1.13 | LIPA or CEL | 377822 Closed in the default model.
Formation of Mevalonate-Lactone | (R)-mevalonate + H+ -> H2O + Mevalonate-Lactone | cytosol | - | - | 11522061 Closed in the default model.